De Novo Triacylglycerol Biosynthesis TG(21:0/i-13:0/i-22:0) (SMP0109703, PW110746)

Organism: Bos taurus
Category: Metabolic

Description
A triglyceride (TG, triacylglycerol, TAG, or triacylglyceride) is an ester derived from glycerol and three fatty acids. Triglycerides are the main constituents of body fat in humans and other animals, as well as vegetable fat. They are also present in the blood to enable the bidirectional transference of adipose fat and blood glucose from the liver, and are a major component of human skin oils (Wikipedia). De novo biosynthesis of triglycerides is also known as the phosphatidic acid pathway, and it is mainly associated with the liver and adipose tissue. All membrane-localized enzymes are coloured dark green in the image. First, dihydroxyacetone phosphate (or glycerone phosphate) from glycolysis is used by the cytosolic enzyme glycerol-3-phosphate dehydrogenase [NAD(+)] to synthesize sn-glycerol 3-phosphate. Second, the mitochondrial outer membrane enzyme glycerol-3-phosphate acyltransferase esterifies an acyl-group to the sn-1 position of sn-glycerol 3-phosphate to form 1-acyl-sn-glycerol 3-phosphate (lysophosphatidic acid or LPA). The next three steps are localized to the endoplasmic reticulum membrane. The enzyme 1-acyl-sn-glycerol-3-phosphate acyltransferase converts LPA into phosphatidic acid (1,2-diacyl-sn-glycerol 3-phosphate) by esterifying an acyl-group to the sn-2 position of the glycerol backbone. Next, magnesium-dependent phosphatidate phosphatase catalyzes the conversion of phosphatidic acid into diacylglycerol. Last, the enzyme diacylglycerol O-acyltransferase synthesizes triacylglycerol from diacylglycerol and a fatty acyl-CoA.

Steps
1. NADH + Dihydroxyacetone phosphate + Hydrogen Ion => NAD + Glycerol 3-phosphate; enzyme: Glycerol-3-phosphate dehydrogenase [NAD(+)], cytoplasmic (GPD1)
2. Heneicosanoyl-CoA + Glycerol 3-phosphate => Coenzyme A + LPA(21:0/0:0); enzyme: Dihydroxyacetone phosphate acyltransferase (GNPAT)
3. Transport: LPA(21:0/0:0) [Mitochondrial Outer Membrane] => LPA(21:0/0:0) [Endoplasmic Reticulum Membrane]
4. LPA(21:0/0:0) + Isotridecanoyl-CoA => Coenzyme A + PA(21:0/i-13:0); enzyme: 1-acyl-sn-glycerol-3-phosphate acyltransferase alpha (AGPAT1)
5. PA(21:0/i-13:0) + Water => Phosphate + DG(21:0/i-13:0/0:0); enzyme: Lipin 1 (LPIN1)
6. Isodocosanoyl-CoA + DG(21:0/i-13:0/0:0) => TG(21:0/i-13:0/i-22:0) + Coenzyme A; enzyme: Diacylglycerol O-acyltransferase 1 (DGAT1)

Linked pathways
Glycolysis via Dihydroxyacetone phosphate

Proteins
Glycerol-3-phosphate dehydrogenase [NAD(+)], cytoplasmic (GPD1, Q5EA88); Dihydroxyacetone phosphate acyltransferase (GNPAT, A4IF87); Lipin 1 (LPIN1, E1BPE8); Diacylglycerol O-acyltransferase 1 (DGAT1, Q8MK44); 1-acyl-sn-glycerol-3-phosphate acyltransferase alpha (AGPAT1, Q95JH2)

Metabolites
Coenzyme A; DG(21:0/i-13:0/0:0); Dihydroxyacetone phosphate; Glycerol 3-phosphate; Heneicosanoyl-CoA; Hydrogen Ion; Isodocosanoyl-CoA; Isotridecanoyl-CoA; LPA(21:0/0:0); NAD; NADH; PA(21:0/i-13:0); Phosphate; TG(21:0/i-13:0/i-22:0); Water